Exchange and demand reactions in an organism or community that the file does not name
Subsystem of SRR9275144.asm1 (Gibbons-Lab/2021_microbiome_course_data), a genome-scale metabolic model of an organism or community that the file does not name. It holds 246 reactions.

Boundary reactions, cytosol, leaves the system: P-Cresol; S-Adenosyl-4-methylthio-2-oxobutanoate; Siroheme.
Boundary reactions, extracellular space, both ways: 1,5-Diaminopentane; 2,5-diketo-D-gluconate; 2-Aminoethylphosphonate; 2-Dehydro-D-gluconate; N 2 methyl 3 5 dinitrophenyl 4 methyl 3 5 dinitroaniline; 2 methylpropanoic acid; 2-Phosphoglycolate; N N bis 3 5 dinitrotolyl amine; 3 AMP; 3 CMP; 3-Methylbutanoic acid; 3 methylbutanoic acid; 3 UMP; 4-Aminobutanoate; 4-Aminobenzoate; 4-Amino-5-hydroxymethyl-2-methylpyrimidine; 4-Hydroxybenzaldehyde; 4-Hydroxybenzoate; Trans 4 Hydroxy L proline; 4 Oxopentanoate; 5-Dehydro-D-gluconate; 5'-deoxyribose; L-alanine-D-glutamate-meso-2,6-diaminoheptanedioate; L-alanine-L-glutamate; Alpha L Arabinan; L-Cysteate; 3 hydroxyheptanoic acid; 3 Hydroxy 7 phenylheptanoic acid; 3 Hydroxy 6 phenylhexanoic acid; 3 Hydroxy 8 phenyloctanoic acid; 3 Hydroxy 5 phenylpentanoic acic; 3 Hydroxypentanoic acid; Acetate; Acetaldehyde; N-Acetyl-D-glucosamine; R Acetoin; Acetamide; Adenine; D-Alanine; L-Alanine; D-Alanyl-D-alanine; Alginate 5 units of D mannuronate completelly acetylated; N-Acetyl-D-glucosamine(anhydrous)N-Acetylmuramic acid; L-Arabinose; Alpha-L-Arabinan (3 subunits); L-Arginine; L-Asparagine; Arsenate; L-Aspartate; Biotin; Butyrate (n-C4:0); Benzoate; Calcium; L-Carnosine; Cellobiose; Choline; Choline sulfate; Citrate; Chloride; Carboxymycobactin T (R=8 carbon, final carbon is carboxyl group); CO2; Carbon monoxide; Co2+; L-Carnitine; Copper; L-Cysteine; 2,3-dihydroxybenzoate; Deoxyadenosine; Decanoate (n-C10:0); Deoxycytidine; Deoxyguanosine; 4,5-dihydroxy-2,3-pentanedione; Deoxyinosine; Deoxyribose; Deoxyuridine; 1-deoxy-D-xylulose; Enterochelin; Ethanolamine; Ethanol; Formaldehyde; Fe2+; Iron (Fe3+); Fe(III)dicitrate; 2-3-dihydroxybenzoylserine trimer-Fe-III; Ferrypyoverdine P putida KT2440 specific; Fe-enterobactin; Folate; Formate; D-Fructose; L-Fucose; Fumarate; Beta D-Galactose; D-Galactose; D-Galactarate; D Galactarate; Galactomannan(n=4 repeat units mannose, alpha-1,4 man); Galactomannan(n=6 repeat units mannose, alpha-1,4 man); Galactitol; D-Galacturonate; Glycolaldehyde; D-Glucose; Glucomannan (n=4 repeat units, glc beta-1,4 man); Glucomannan (n=6 repeat units, glc beta-1,4 man); D-Glucarate; D-Glucuronate; L-Glutamine; L-Glutamate; Beta-1,3/1,4-glucan (Barley, n=4, Glc beta1->3,4 Glc); Beta-1,3/1,4-glucan (Barley, n=6, Glc beta1->3,4 Glc); Glycine; Glycine betaine; Glycerol; Glycolate; Guanosine; Oxidized glutathione; Reduced glutathione; Guanine; Hydrogen; Hydrogen peroxide; H2O; Hydrogen sulfide; H+; Hydroxylamine; Hexanesulfonate; L-Histidine; Heptanoate; Hexanoate (n-C6:0); Hypoxanthine; Isobutanol; Indole 3 acetaldehyde; L-Isoleucine; Indole 3 acetate; Indole; Myo-Inositol; Inosine; Iron bound extracellular staphyloferrin A; Iron bound extracellular staphyloferrin B; Potassium; D-Lactate; L-Lactate; Lactose; L-Leucine; Laminaribiose; L-Lysine; L-Lyxose; M-Xylene; D-Malate; L-Malate; Maltose; Maltoheptaose.
Boundary reactions, extracellular space, both ways: D-Mannose; Mannotetraose; Melibiose; Methanol; D-Methionine; L-Methionine; 1-O-methyl-Beta-D-glucuronate; L methionine R oxide; L Methionine S oxide; Magnesium; Manganese; Molybdate; Methanesulfonate; Nitrogen; Nicotinate; Nicotinamide; Ammonium; Nitrite; Nitrate; Nitric oxide; O2; Octanoate (n-C8:0); Ornithine; Oxalate; P-methyltoluene; Phenylethyl alcohol; Phenethylamine; L-Phenylalanine; 7 Phenylheptanoic acid; 6 Phenylhexanoic acid; Protoheme; 8 Phenyloctanoic acid; 5 phenylvaleric acid; Phosphate; Pimelate; Propionate (n-C3:0); Propanoyl phosphate; Diphosphate; 1-Propanol; L-Proline; L-Prolinylglycine; Pentanoate; Putrescine; Pyoverdine P putida specific; Pyruvate; Raffinose; D-Ribose; Riboflavin C17H20N4O6; L-Rhamnose; Sulfur; Salicylate; Salmochelin-S4; Salmochelin-S4-Fe-III; D-Sorbitol; Selenate; D-Serine; L-Serine; Siroheme; Selenite; Sulfite; Sulfate; Spermidine; Staphyloferrin A; Staphyloferrin B; Succinate; Sucrose; D-tartrate; Taurine; Thiamin; L-Threonine; Thymine; Thymidine; 2 4 6 Trinitrotoluene; Toluene; Trehalose; L-Tryptophan; Thiosulfate; L-Tyrosine; Undecaprenyl diphosphate; Undecaprenyl phosphate; Uracil; Urate; Urea; Uridine; L-Valine; Xanthine; Xanthosine; Xylotriose; D-Xylose; Xylan (4 backbone units, 1 glcur side chain); Xylan (8 backbone units, 2 glcur side chain); Xylobiose; Zinc.